One subsystem of AGORA2 Campylobacter jejuni subsp jejuni LMG 9872, a genome-scale metabolic model of Campylobacter jejuni subsp jejuni LMG 9872, version 2.01: 19 reactions and 22 genes.

1. succinate dehyrdogenase, EC 1.3.99.1
   FADH2 + Ubiquinone-8 <=> FAD + Ubiquinol-8  (cytosol)
   Genes: (CJE89_RS04890 or CJE89_RS05020) and (CJE89_RS05015 or CJE89_RS04895)

2. aconitase (half-reaction A, Citrate hydro-lyase), EC 4.2.1.3
   Citrate <=> cis-Aconitate + H2O  (cytosol)
   Genes: CJE89_RS04585

3. aconitase (half-reaction B, Isocitrate hydro-lyase), EC 4.2.1.3
   cis-Aconitate + H2O <=> Isocitrate  (cytosol)
   Genes: CJE89_RS04585

4. Isocitrate Dehydrogenase (NADP), EC 1.1.1.42
   Isocitrate + NADP+ => 2-Oxoglutarate + CO2 + NADPH  (cytosol)
   Genes: 889236.3.885_10.peg or 889236.3.885_10.peg

5. 2-oxoglutarate synthase (rev), EC 1.2.7.3
   CO2 + Reduced ferredoxin + Succinyl-CoA <=> 2-Oxoglutarate + CoA + Oxidized ferredoxin + H+  (cytosol)
   Genes: 889236.3.889_16.peg or 889236.3.890_14.peg or 889236.3.891_15.peg or 889236.3.892_17.peg

6. citrate synthase, EC 2.3.3.1, 2.3.3.16, 2.3.3.3
   Acetyl-CoA + H2O + Oxaloacetate => Citrate + CoA + H+  (cytosol)

7. Oxaloacetate synthase, reversible, EC 2.3.3.1, 2.3.3.3, 4.1.3.7
   Citrate + CoA + H+ <=> Acetyl-CoA + H2O + Oxaloacetate  (cytosol)
   Genes: 889236.3.101.peg

8. Malate Dehydrogenase, EC 1.1.1.299, 1.1.1.37
   L-malate + NAD+ <=> H+ + NADH + Oxaloacetate  (cytosol)
   Genes: 889236.3.886_38.peg

9. ITP oxaloacetate carboxy lyase adding ITP phosphoenolpyruvate forming, irreversible
   ITP(3-) + Oxaloacetate => CO2 + IDP(3-) + Phosphoenolpyruvate  (cytosol)
   Genes: CJE89_RS04525

10. phosphoenolpyruvate carboxykinase, EC 4.1.1.49
   ATP + Oxaloacetate => ADP + CO2 + Phosphoenolpyruvate  (cytosol)
   Genes: 889236.3.1451_20.peg

11. fumarate reductase, EC 1.3.99.1
   Fumarate + Menaquinol 8 => Menaquinone 8 + Succinate  (cytosol)
   Genes: (CJE89_RS04895 or CJE89_RS05015) or unknown genes and WP_002861159.1) or ((CJE89_RS04890 or CJE89_RS05020) and (CJE89_RS04895 or CJE89_RS05015))

12. Malate dehydrogenase (menaquinone 8 as acceptor), EC 1.1.5.4
   L-malate + Menaquinone 8 => Menaquinol 8 + Oxaloacetate  (cytosol)
   Genes: 889236.3.684_40.peg

13. succinate dehydrogenase, EC 1.3.5.2
   FAD + Succinate <=> FADH2 + Fumarate  (cytosol)
   Genes: ((CJE89_RS05020 or CJE89_RS04890) and (CJE89_RS05015 or CJE89_RS04895) and unknown gene) or WP_002861159.1

14. fumarate reductase, EC 1.3.99.1
   Fumarate + Ubiquinol-8 => Ubiquinone-8 + Succinate  (cytosol)

15. succinate dehydrogenase (irreversible), EC 1.3.5.2
   Ubiquinone-8 + Succinate => Fumarate + Ubiquinol-8  (cytosol)

16. Fumarase, EC 4.2.1.2
   Fumarate + H2O <=> L-malate  (cytosol)
   Genes: 889236.3.1278_36.peg or 889236.3.549_36.peg

17. (S)-Malate:FAD oxidoreductase, irreversible
   FAD + L-malate => FADH2 + Oxaloacetate  (cytosol)
   Genes: WP_002854402.1 or CJE89_RS04975

18. Malate dehydrogenase (ubiquinone 8 as acceptor), EC 1.1.5.4
   L-malate + Ubiquinone-8 => Oxaloacetate + Ubiquinol-8  (cytosol)
   Genes: 889236.3.684_40.peg

19. succinyl-CoA synthetase (ADP-forming), EC 6.2.1.5
   ATP + CoA + Succinate <=> ADP + phosphate + Succinyl-CoA  (cytosol)
   Genes: 889236.3.887_21.peg or 889236.3.888_20.peg

Genes: CJE89_RS04585, CJE89_RS04895, CJE89_RS05015, WP_002861159.1, CJE89_RS04890, CJE89_RS05020, 889236.3.1278_36.peg, 889236.3.549_36.peg, 889236.3.885_10.peg, WP_002854402.1, CJE89_RS04975, 889236.3.886_38.peg, 889236.3.684_40.peg, CJE89_RS04525, 889236.3.101.peg, 889236.3.889_16.peg, 889236.3.890_14.peg, 889236.3.891_15.peg, 889236.3.892_17.peg, 889236.3.1451_20.peg, 889236.3.887_21.peg, 889236.3.888_20.peg

Subsystem: Citric acid cycle